reducedModel-iJO-EX_glc(e)-aerobic (zakandrewking/optSwap): Folate Metabolism
Organism: Escherichia coli str. K-12 substr. MG1655
9 reactions and 10 genes.

reaction | equation | compartment | EC | gene rule | PMID
Glycolaldehyde dehydrogenase | Glycolaldehyde + H2O + NAD+ → Glycolate + 2 H+ + NADH | cytosol | 1.2.1.21 | aldA | -
Aminomethyltransferase | 5-Formyltetrahydrofolate + H+ → H2O + 5,10-Methenyltetrahydrofolate | cytosol | 2.1.2.10 | fau | -
methenyltetrahydrofolate cyclohydrolase | H2O + 5,10-Methenyltetrahydrofolate ⇌ 10-Formyltetrahydrofolate + H+ | cytosol | 1.5.1.15, 3.5.4.9 | folD | -
formyltetrahydrofolate deformylase | 10-Formyltetrahydrofolate + H2O → Formate + H+ + 5,6,7,8-Tetrahydrofolate | cytosol | 3.5.1.10 | purU | -
formate-tetrahydrofolate ligase | ATP + Formate + 5,6,7,8-Tetrahydrofolate → 10-Formyltetrahydrofolate + ADP + Phosphate | cytosol | 6.3.4.3 | - | -
Glycine Cleavage System | Glycine + NAD+ + 5,6,7,8-Tetrahydrofolate → CO2 + 5,10-Methylenetetrahydrofolate + NADH + Ammonium | cytosol | 1.4.4.2, 1.8.1.4, 2.1.2.10 | gcvH and gcvP and gcvT and lpd | -
methylenetetrahydrofolate dehydrogenase (NADP) | 5,10-Methylenetetrahydrofolate + NADP+ ⇌ 5,10-Methenyltetrahydrofolate + NADPH | cytosol | 1.5.1.5 | folD | -
Tetrahydrofolate aminomethyltransferase | H2O + 5,10-Methenyltetrahydrofolate → 5-Formyltetrahydrofolate + H+ | cytosol | 2.1.2.10 | glyA | -
5,10-methylenetetrahydrofolate reductase (NADH) | 2 H+ + 5,10-Methylenetetrahydrofolate + NADH → 5-Methyltetrahydrofolate + NAD+ | cytosol | 1.5.1.20 | metF | -

Genes: fau, purU, aldA, gcvH, gcvP, gcvT, lpd, folD, metF, glyA